Reactions with no subsystem in an organism or community that the file does not name (part 9 of 55)
Subsystem of kbase_com (YunliEricHsieh/IMIC), a genome-scale metabolic model of an organism or community that the file does not name. It holds 17801 reactions and 8710 genes.

reaction | equation | compartment | EC | gene rule | PMID
MNXR192556_c14_r | MNXM46 + MNXM741173 -> MNXM20 + MNXM1108206 | cytosol_14 | - | HLV39_RS08030 | -
MNXR96085_c14 | MNXM3 + MNXM1108206 -> MNXM40333 + MNXM1177 | cytosol_14 | - | HLV39_RS07125 | -
MNXR190718_c14_r | MNXM40333 + MNXM1103553 -> MNXM3 + MNXM1103285 | cytosol_14 | - | HLV39_RS02850 and HLV39_RS07990 | -
MNXR153021_c14 | H2O + MNXM3 + MNXM1108206 + MNXM37 -> 2 MNXM1 + MNXM11 + MNXM728294 + MNXM741173 + MNXM1107821 | cytosol_14 | - | HLV39_RS14360 | -
MNXR137145_c14_r | MNXM29 + MNXM1107821 -> H2O + MNXM8664 | cytosol_14 | - | HLV39_RS08605 | -
MNXR137145_c14 | H2O + MNXM8664 -> MNXM29 + MNXM1107821 | cytosol_14 | - | HLV39_RS04345 | -
MNXR140947_c14_r | MNXM29 + MNXM1108206 -> H2O + MNXM731366 | cytosol_14 | - | (HLV39_RS10045 and HLV39_RS01875 and HLV39_RS13245 and HLV39_RS13890 and HLV39_RS00635 and HLV39_RS01255 and HLV39_RS01130 and HLV39_RS12775 and HLV39_RS09955 and HLV39_RS10235 and HLV39_RS02510 and HLV39_RS09885) or (HLV39_RS10125 and HLV39_RS09990) | -
MNXR140947_c14 | H2O + MNXM731366 -> MNXM29 + MNXM1108206 | cytosol_14 | - | HLV39_RS05730 | -
MNXR192576_c14 | MNXM3 + MNXM1108206 + MNXM737371 -> MNXM1 + MNXM9 + MNXM40333 + MNXM1104647 | cytosol_14 | - | HLV39_RS00685 | -
MNXR153326_c14_r | MNXM40333 + MNXM436 -> MNXM1 + MNXM3 + MNXM736654 | cytosol_14 | - | HLV39_RS12035 or HLV39_RS12580 or HLV39_RS04940 | -
MNXR104379_c14 | MNXM3 + MNXM602 -> MNXM1 + MNXM40333 + MNXM1265 | cytosol_14 | - | HLV39_RS14275 | -
MNXR188232_c14_r | MNXM40333 + MNXM1104341 -> MNXM1108522 + MNXM2680 | cytosol_14 | - | HLV39_RS03075 | -
MNXR188232_c14 | MNXM1108522 + MNXM2680 -> MNXM40333 + MNXM1104341 | cytosol_14 | - | HLV39_RS05015 | -
MNXR101938_c14_r | MNXM40333 + MNXM452 -> MNXM3 + MNXM572 | cytosol_14 | - | HLV39_RS05785 | -
MNXR188840_c14 | H2O + MNXM3 + MNXM1676 -> MNXM1 + MNXM9 + MNXM11 + MNXM1104411 | cytosol_14 | - | HLV39_RS06565 | -
MNXR191166_c14 | MNXM3 + MNXM145 -> MNXM1 + MNXM40333 + MNXM1106709 | cytosol_14 | - | HLV39_RS07890 | -
MNXR189751_c14_r | MNXM40333 + MNXM1103428 -> MNXM3 + MNXM1104559 | cytosol_14 | - | HLV39_RS09740 | -
MNXR189751_c14 | MNXM3 + MNXM1104559 -> MNXM40333 + MNXM1103428 | cytosol_14 | - | HLV39_RS03075 | -
MNXR188549_c14 | H2O + MNXM1103428 -> 2 MNXM1 + MNXM11 + MNXM1101868 | cytosol_14 | - | HLV39_RS07500 or HLV39_RS01785 | -
MNXR188527_c14 | H2O + MNXM1101868 -> MNXM9 + MNXM1103335 | cytosol_14 | - | HLV39_RS14070 | -
MNXR188247_c14 | H2O + MNXM1101868 -> MNXM1104518 | cytosol_14 | - | HLV39_RS14360 | -
MNXR188247_c14_r | MNXM1104518 -> H2O + MNXM1101868 | cytosol_14 | - | HLV39_RS08245 | -
MNXR96118_c14_r | MNXM40333 + MNXM344 -> MNXM3 + MNXM436 | cytosol_14 | - | HLV39_RS13040 | -
MNXR152985_c14 | H2O + MNXM3 + MNXM90585 -> MNXM40333 + MNXM1104008 | cytosol_14 | - | HLV39_RS07005 | -
MNXR105160_c14_r | MNXM40333 + MNXM572 -> MNXM1 + MNXM3 + MNXM234 | cytosol_14 | - | HLV39_RS06970 | -
MNXR102028_c14 | H2O + MNXM234 -> MNXM9 + MNXM492 | cytosol_14 | - | - | -
MNXR149178_c14 | 4 H2O + 4 MNXM3 + 4 MNXM37 + MNXM735498 -> 4 MNXM1 + 4 MNXM9 + 4 MNXM40333 + 4 MNXM741173 + MNXM877 | cytosol_14 | - | HLV39_RS15405 and HLV39_RS00430 and HLV39_RS00410 | -
MNXR101937_c14_r | MNXM40333 + MNXM394 -> MNXM3 + MNXM152 | cytosol_14 | - | HLV39_RS06130 | -
MNXR153163_c14 | MNXM3 + MNXM730948 -> MNXM1 + MNXM40333 + MNXM1641 | cytosol_14 | - | HLV39_RS05730 | -
MNXR96117_c14_r | MNXM40333 + MNXM735047 -> MNXM1 + MNXM3 + MNXM432 | cytosol_14 | - | HLV39_RS06435 | -
MNXR190726_c14 | MNXM3 + MNXM304 -> MNXM11 + MNXM1104306 | cytosol_14 | - | HLV39_RS01175 | -
MNXR191957_c14 | MNXM3 + MNXM1107955 -> MNXM11 + MNXM1107947 | cytosol_14 | - | HLV39_RS07490 | -
MNXR192676_c14 | MNXM1107947 -> MNXM1108522 | cytosol_14 | - | HLV39_RS15705 and HLV39_RS15710 and HLV39_RS12765 and HLV39_RS12760 | -
MNXR192676_c14_r | MNXM1108522 -> MNXM1107947 | cytosol_14 | - | HLV39_RS14485 | -
MNXR145237_c14 | MNXM3 + MNXM728662 -> MNXM1 + MNXM728294 + MNXM727068 | cytosol_14 | - | HLV39_RS14580 | -
MNXR151976_c14 | MNXM421 + MNXM727068 -> MNXM1 + MNXM11 + MNXM722728 | cytosol_14 | - | (HLV39_RS05110 and HLV39_RS10175) or HLV39_RS05110 | -
MNXR140043_c14 | MNXM3 + MNXM722728 + MNXM741173 -> MNXM1 + MNXM9 + MNXM40333 + MNXM281 | cytosol_14 | - | HLV39_RS03150 | -
MNXR188503_c14_r | MNXM40333 + MNXM1103718 -> MNXM3 + MNXM1102191 | cytosol_14 | - | HLV39_RS06970 | -
MNXR188503_c14 | MNXM3 + MNXM1102191 -> MNXM40333 + MNXM1103718 | cytosol_14 | - | HLV39_RS15225 and HLV39_RS08340 | -
MNXR148108_c14 | MNXM1103718 + MNXM734869 -> MNXM1 + MNXM11 + MNXM1108329 | cytosol_14 | - | HLV39_RS07125 | -
MNXR153215_c14 | MNXM1103718 + MNXM730435 -> MNXM11 + MNXM730948 | cytosol_14 | - | HLV39_RS08945 and HLV39_RS01810 | -
MNXR188545_c14 | H2O + MNXM1103718 -> 2 MNXM1 + MNXM11 + MNXM1103302 | cytosol_14 | - | - | -
MNXR136256_c14_r | MNXM1103302 + MNXM11358 -> MNXM66 + MNXM8377 | cytosol_14 | - | HLV39_RS13820 | -
MNXR136260_c14 | MNXM66 + MNXM8380 -> MNXM1103302 + MNXM11394 | cytosol_14 | - | HLV39_RS12035 or HLV39_RS12580 or HLV39_RS04940 | -
MNXR135938_c14_r | MNXM1103302 + MNXM5272 -> MNXM66 + MNXM736330 | cytosol_14 | - | HLV39_RS04345 | -
MNXR135825_c14 | MNXM66 + MNXM726235 -> MNXM740696 + MNXM1103432 | cytosol_14 | - | HLV39_RS10055 and HLV39_RS10060 and HLV39_RS09880 and HLV39_RS06845 and HLV39_RS10190 and HLV39_RS04510 and HLV39_RS09830 and HLV39_RS12825 and HLV39_RS10170 and HLV39_RS02910 | -
MNXR135716_c14 | MNXM3 + MNXM740696 + MNXM83847 -> 2 MNXM1 + MNXM11 + MNXM728294 + MNXM1469 | cytosol_14 | - | - | -
MNXR135721_c14 | MNXM3 + MNXM740696 + MNXM1043 -> MNXM1 + MNXM11 + MNXM728294 + MNXM728618 | cytosol_14 | - | HLV39_RS08580 | -
MNXR134954_c14_r | MNXM740696 + MNXM1104352 -> MNXM1 + MNXM727276 + MNXM7607 | cytosol_14 | - | HLV39_RS04020 | -
MNXR153363_c14_r | MNXM727276 + MNXM740145 -> MNXM1277 + MNXM1104531 | cytosol_14 | - | HLV39_RS02420 | -
MNXR145557_c14_r | MNXM727276 + MNXM731940 -> MNXM1 + MNXM1106093 + MNXM740696 | cytosol_14 | - | HLV39_RS05730 | -
MNXR150904_c14_r | MNXM740696 + MNXM1106160 -> MNXM1 + MNXM727276 + MNXM728536 | cytosol_14 | - | HLV39_RS04345 | -
MNXR190501_c14_r | MNXM727276 + MNXM1104685 -> MNXM1104266 + MNXM1093479 | cytosol_14 | - | HLV39_RS04975 or HLV39_RS07165 | -
MNXR190501_c14 | MNXM1104266 + MNXM1093479 -> MNXM727276 + MNXM1104685 | cytosol_14 | - | HLV39_RS09145 | -
MNXR152849_c14_r | MNXM727276 + MNXM727677 -> MNXM1104266 + MNXM740696 | cytosol_14 | - | HLV39_RS04345 | -
MNXR190515_c14 | MNXM3 + MNXM1104266 + MNXM60 -> MNXM1 + MNXM9 + MNXM40333 + MNXM1106093 | cytosol_14 | - | HLV39_RS02520 | -
MNXR145773_c14_r | MNXM40333 + MNXM728062 -> MNXM3 + MNXM2174 | cytosol_14 | - | HLV39_RS12035 or HLV39_RS12580 or HLV39_RS04940 | -
MNXR145773_c14 | MNXM3 + MNXM2174 -> MNXM40333 + MNXM728062 | cytosol_14 | - | HLV39_RS01785 | -
MNXR188501_c14_r | MNXM40333 + MNXM1101474 -> MNXM3 + MNXM1102128 | cytosol_14 | - | - | -
MNXR190850_c14 | H2O + MNXM3 + MNXM37 + MNXM1101474 -> 2 MNXM1 + MNXM9 + MNXM40333 + MNXM741173 + MNXM1103718 | cytosol_14 | - | HLV39_RS02855 | -
MNXR101940_c14_r | MNXM40333 + MNXM286 -> MNXM3 + MNXM735047 | cytosol_14 | - | - | -
MNXR103050_c14 | MNXM3 + MNXM734864 -> MNXM1 + MNXM40333 + MNXM735771 | cytosol_14 | - | HLV39_RS04775 | -
MNXR96485_c14 | H2O + 2 MNXM3 + MNXM60 + MNXM37 -> 2 MNXM1 + MNXM9 + 2 MNXM40333 + MNXM741173 + MNXM138 | cytosol_14 | - | (HLV39_RS12480 and HLV39_RS12495 and HLV39_RS12485 and HLV39_RS12490) or HLV39_RS01265 | -
MNXR105361_c14 | MNXM741173 + MNXM1105116 -> H2O + MNXM11629 | cytosol_14 | - | HLV39_RS04220 | -
MNXR105361_c14_r | H2O + MNXM11629 -> MNXM741173 + MNXM1105116 | cytosol_14 | - | HLV39_RS06970 | -
MNXR100288_c14 | MNXM741173 -> MNXM331 | cytosol_14 | - | HLV39_RS15415 | -
MNXR146663_c14 | MNXM3 + MNXM732162 + MNXM331 -> MNXM1 + MNXM9 + MNXM40333 + MNXM741612 | cytosol_14 | - | HLV39_RS11970 or HLV39_RS08600 | -
MNXR100288_c14_r | MNXM331 -> MNXM741173 | cytosol_14 | - | HLV39_RS14240 | -
MNXR104477_c14_r | MNXM741173 + MNXM1763 -> MNXM20 + MNXM1152 | cytosol_14 | - | HLV39_RS11975 or HLV39_RS05730 | -
MNXR153293_c14 | MNXM20 + MNXM738068 -> MNXM741173 + MNXM1214 | cytosol_14 | - | HLV39_RS09500 | -
MNXR153293_c14_r | MNXM741173 + MNXM1214 -> MNXM20 + MNXM738068 | cytosol_14 | - | HLV39_RS03995 | -
MNXR105000_c14 | MNXM20 + MNXM76 -> MNXM741173 + MNXM153 | cytosol_14 | - | HLV39_RS11875 | -
MNXR105000_c14_r | MNXM741173 + MNXM153 -> MNXM20 + MNXM76 | cytosol_14 | - | HLV39_RS15205 | -
MNXR192556_c14 | MNXM20 + MNXM1108206 -> MNXM46 + MNXM741173 | cytosol_14 | - | HLV39_RS11975 or HLV39_RS05730 | -
MNXR144996_c14_r | MNXM741173 + MNXM1104065 -> MNXM1107898 + MNXM37 | cytosol_14 | - | HLV39_RS15405 and HLV39_RS00430 and HLV39_RS00410 | -
MNXR188137_c14 | H2O + MNXM1104453 + MNXM37 -> MNXM1 + MNXM11 + MNXM741173 + MNXM1104549 | cytosol_14 | - | HLV39_RS08605 | -
MNXR137140_c14_r | MNXM29 + MNXM741173 -> H2O + MNXM8667 | cytosol_14 | - | HLV39_RS10795 and HLV39_RS00475 | -
MNXR137140_c14 | H2O + MNXM8667 -> MNXM29 + MNXM741173 | cytosol_14 | - | HLV39_RS10485 or HLV39_RS10480 or HLV39_RS10495 or HLV39_RS10490 | -
MNXR152181_c14_r | MNXM29 + MNXM741664 -> H2O + MNXM739791 | cytosol_14 | - | HLV39_RS07490 | -
MNXR152181_c14 | H2O + MNXM739791 -> MNXM29 + MNXM741664 | cytosol_14 | - | HLV39_RS02495 | -
MNXR151487_c14_r | MNXM29 + MNXM76 -> H2O + MNXM740896 | cytosol_14 | - | HLV39_RS01785 | -
MNXR151487_c14 | H2O + MNXM740896 -> MNXM29 + MNXM76 | cytosol_14 | - | HLV39_RS14540 | -
MNXR123351_c14_r | MNXM29 + MNXM37 -> H2O + MNXM55276 | cytosol_14 | - | HLV39_RS05730 | -
MNXR123351_c14 | H2O + MNXM55276 -> MNXM29 + MNXM37 | cytosol_14 | - | HLV39_RS03150 | -
MNXR137157_c14_r | MNXM29 + MNXM738068 -> H2O + MNXM737701 | cytosol_14 | - | HLV39_RS06970 | -
MNXR137157_c14 | H2O + MNXM737701 -> MNXM29 + MNXM738068 | cytosol_14 | - | HLV39_RS13385 | -
MNXR191114_c14_r | MNXM29 + MNXM1106761 -> H2O + MNXM126241 | cytosol_14 | - | HLV39_RS04270 | -
MNXR191114_c14 | H2O + MNXM126241 -> MNXM29 + MNXM1106761 | cytosol_14 | - | HLV39_RS07125 | -
MNXR192686_c14 | MNXM20 + MNXM1106761 -> MNXM741173 + MNXM404 | cytosol_14 | - | HLV39_RS06970 | -
MNXR192686_c14_r | MNXM741173 + MNXM404 -> MNXM20 + MNXM1106761 | cytosol_14 | - | HLV39_RS12995 | -
MNXR162393_c14 | MNXM20 + MNXM1094062 -> MNXM741173 + MNXM541 | cytosol_14 | - | HLV39_RS00865 | -
MNXR162393_c14_r | MNXM741173 + MNXM541 -> MNXM20 + MNXM1094062 | cytosol_14 | - | HLV39_RS13210 | -
MNXR162386_c14 | H2O + MNXM1094062 -> MNXM9 + MNXM737787 | cytosol_14 | - | HLV39_RS01705 | -
MNXR136227_c14 | MNXM737787 + MNXM8380 -> 2 MNXM1 + MNXM1103302 + MNXM11395 | cytosol_14 | - | HLV39_RS13810 | -
MNXR136255_c14_r | MNXM1103302 + MNXM11392 -> MNXM66 + MNXM8379 | cytosol_14 | - | HLV39_RS06690 | -
MNXR145993_c14 | MNXM66 + MNXM736454 -> MNXM1103302 + MNXM739999 | cytosol_14 | - | HLV39_RS12035 or HLV39_RS12580 or HLV39_RS04940 | -
MNXR136257_c14_r | MNXM1103302 + MNXM11398 -> MNXM66 + MNXM8382 | cytosol_14 | - | HLV39_RS10720 or HLV39_RS10720 | -
MNXR151273_c14 | MNXM66 + MNXM728548 -> MNXM740696 + MNXM734522 | cytosol_14 | - | HLV39_RS03055 | -
MNXR135939_c14 | MNXM66 + MNXM736327 -> MNXM1103302 + MNXM5271 | cytosol_14 | - | HLV39_RS03150 | -
MNXR188649_c14_r | MNXM1103302 + MNXM5266 -> MNXM66 + MNXM4507 | cytosol_14 | - | HLV39_RS04960 or HLV39_RS10730 | -
MNXR135985_c14 | MNXM737787 + MNXM4507 -> 2 MNXM1 + MNXM1103302 + MNXM92575 | cytosol_14 | - | HLV39_RS06970 | -
MNXR145991_c14_r | MNXM1103302 + MNXM739996 -> MNXM66 + MNXM736318 | cytosol_14 | - | - | -
MNXR136256_c14 | MNXM66 + MNXM8377 -> MNXM1103302 + MNXM11358 | cytosol_14 | - | HLV39_RS05725 or HLV39_RS08595 | -
MNXR136262_c14 | H2O + MNXM11358 -> MNXM1 + MNXM9 + MNXM5124 | cytosol_14 | - | (HLV39_RS04235 and HLV39_RS09835 and HLV39_RS12110 and HLV39_RS09980 and HLV39_RS03725 and HLV39_RS11610 and HLV39_RS10195 and HLV39_RS10095 and HLV39_RS13965) or HLV39_RS14050 | -
MNXR135938_c14 | MNXM66 + MNXM736330 -> MNXM1103302 + MNXM5272 | cytosol_14 | - | HLV39_RS13695 | -
MNXR135934_c14 | H2O + MNXM5272 -> MNXM1 + MNXM9 + MNXM145672 | cytosol_14 | - | HLV39_RS06575 and HLV39_RS06570 | -
MNXR136255_c14 | MNXM66 + MNXM8379 -> MNXM1103302 + MNXM11392 | cytosol_14 | - | HLV39_RS04345 | -
MNXR136261_c14 | H2O + MNXM11392 -> MNXM1 + MNXM9 + MNXM5129 | cytosol_14 | - | HLV39_RS05145 | -
MNXR136257_c14 | MNXM66 + MNXM8382 -> MNXM1103302 + MNXM11398 | cytosol_14 | - | HLV39_RS03095 | -
MNXR136263_c14 | H2O + MNXM11398 -> MNXM1 + MNXM9 + MNXM5132 | cytosol_14 | - | HLV39_RS13795 | -
MNXR188649_c14 | MNXM66 + MNXM4507 -> MNXM1103302 + MNXM5266 | cytosol_14 | - | HLV39_RS04345 | -
MNXR135933_c14 | H2O + MNXM5266 -> MNXM1 + MNXM9 + MNXM162584 | cytosol_14 | - | HLV39_RS00935 or HLV39_RS02970 | -
MNXR145991_c14 | MNXM66 + MNXM736318 -> MNXM1103302 + MNXM739996 | cytosol_14 | - | HLV39_RS05730 or HLV39_RS05730 | -
MNXR145983_c14 | H2O + MNXM739996 -> MNXM1 + MNXM9 + MNXM739993 | cytosol_14 | - | HLV39_RS05725 or HLV39_RS08595 | -
MNXR135988_c14 | MNXM737787 + MNXM736318 -> 2 MNXM1 + MNXM1103302 + MNXM92576 | cytosol_14 | - | HLV39_RS09780 and HLV39_RS02765 | -
MNXR135935_c14 | H2O + MNXM5271 -> MNXM1 + MNXM9 + MNXM145918 | cytosol_14 | - | HLV39_RS10795 and HLV39_RS00475 | -
MNXR136224_c14 | MNXM737787 + MNXM8382 -> 2 MNXM1 + MNXM1103302 + MNXM11399 | cytosol_14 | - | HLV39_RS15720 | -
MNXR145985_c14 | H2O + MNXM739999 -> MNXM1 + MNXM9 + MNXM737494 | cytosol_14 | - | HLV39_RS12035 or HLV39_RS12580 or HLV39_RS04940 | -
MNXR136222_c14 | MNXM737787 + MNXM8379 -> 2 MNXM1 + MNXM1103302 + MNXM11393 | cytosol_14 | - | HLV39_RS15025 | -
MNXR146410_c14 | MNXM737787 -> MNXM729302 + MNXM23 | cytosol_14 | - | HLV39_RS14045 | -
MNXR152179_c14 | MNXM729302 + MNXM3 + MNXM739669 -> MNXM1 + MNXM9 + MNXM40333 + MNXM88508 | cytosol_14 | - | HLV39_RS07125 | -
MNXR101969_c14_r | MNXM729302 + MNXM1108016 -> H2O + MNXM355 | cytosol_14 | - | HLV39_RS04345 | -
MNXR188509_c14 | H2O + MNXM355 -> MNXM9 + MNXM1101283 | cytosol_14 | - | HLV39_RS01180 | -
MNXR101969_c14 | H2O + MNXM355 -> MNXM729302 + MNXM1108016 | cytosol_14 | - | HLV39_RS14495 and HLV39_RS14475 | -
MNXR95841_c14 | MNXM3 + MNXM355 -> MNXM8 + MNXM11 | cytosol_14 | - | HLV39_RS07480 | -
MNXR95191_c14 | MNXM8 + H2O + MNXM422 -> MNXM10 + 2 MNXM1 + MNXM192 | cytosol_14 | - | HLV39_RS09665 | -
MNXR96697_c14 | MNXM8 + MNXM90 -> MNXM10 + MNXM1 + MNXM457 | cytosol_14 | - | HLV39_RS14480 | -
MNXR103352_c14 | MNXM8 + H2O + MNXM1093051 -> MNXM10 + 2 MNXM1 + MNXM741173 | cytosol_14 | - | HLV39_RS01115 | -
MNXR100136_c14_r | MNXM741173 + MNXM683 -> H2O + MNXM490899 | cytosol_14 | - | HLV39_RS12035 or HLV39_RS12580 or HLV39_RS04940 | -
MNXR100355_c14_r | MNXM490899 + MNXM310 -> MNXM1093274 | cytosol_14 | - | HLV39_RS00880 | -
MNXR100353_c14 | H2O + MNXM1093274 -> MNXM1 + MNXM490899 + MNXM731834 | cytosol_14 | - | HLV39_RS15720 | -
MNXR100355_c14 | MNXM1093274 -> MNXM490899 + MNXM310 | cytosol_14 | - | HLV39_RS14215 | -
MNXR95440_c14_r | MNXM741173 + MNXM1458 -> MNXM337 + MNXM37 | cytosol_14 | - | HLV39_RS09740 | -
MNXR153200_c14 | MNXM337 -> MNXM737312 | cytosol_14 | - | HLV39_RS06785 | -
MNXR96711_c14 | MNXM337 -> MNXM23 + MNXM164 | cytosol_14 | - | HLV39_RS00615 | -
MNXR110956_c14 | MNXM164 + MNXM741170 -> MNXM1 + MNXM11 + MNXM733462 | cytosol_14 | - | (HLV39_RS05110 and HLV39_RS10175) or HLV39_RS05110 | -
MNXR100566_c14 | MNXM811 + MNXM164 -> MNXM1 + MNXM11 + MNXM2195 | cytosol_14 | - | HLV39_RS14840 | -
MNXR95440_c14 | MNXM337 + MNXM37 -> MNXM741173 + MNXM1458 | cytosol_14 | - | HLV39_RS03235 | -
MNXR95436_c14 | MNXM1458 -> MNXM1 + MNXM23 + MNXM421 | cytosol_14 | - | HLV39_RS16100 | -
MNXR140386_c14 | MNXM728662 + MNXM421 -> H2O + MNXM722728 | cytosol_14 | - | HLV39_RS15405 and HLV39_RS00430 and HLV39_RS00410 | -
MNXR140386_c14_r | H2O + MNXM722728 -> MNXM728662 + MNXM421 | cytosol_14 | - | HLV39_RS05885 | -
MNXR151401_c14_r | MNXM728662 + MNXM734590 -> MNXM730301 | cytosol_14 | - | HLV39_RS15045 | -
MNXR151401_c14 | MNXM730301 -> MNXM728662 + MNXM734590 | cytosol_14 | - | HLV39_RS15180 | -
MNXR96230_c14_r | MNXM741173 + MNXM732866 -> MNXM20 + MNXM199 | cytosol_14 | - | HLV39_RS15530 and HLV39_RS02265 and HLV39_RS02355 | -
MNXR126234_c14 | MNXM20 + MNXM741664 -> MNXM741173 + MNXM730221 | cytosol_14 | - | HLV39_RS00815 or HLV39_RS00065 or HLV39_RS00060 | -
MNXR104362_c14_r | MNXM25 + MNXM741173 -> H2O + MNXM1757 | cytosol_14 | - | HLV39_RS03995 | -
MNXR104362_c14 | H2O + MNXM1757 -> MNXM25 + MNXM741173 | cytosol_14 | - | HLV39_RS09500 | -
MNXR102169_c14_r | MNXM741173 + MNXM1514 -> MNXM20 + MNXM759 | cytosol_14 | - | - | -
MNXR109874_c14 | MNXM8 + MNXM759 -> MNXM10 + MNXM13 + MNXM1213 | cytosol_14 | - | HLV39_RS15595 | -
MNXR100030_c14 | H2O + MNXM37 -> MNXM729302 + MNXM741173 | cytosol_14 | - | HLV39_RS08605 | -
MNXR135986_c14 | MNXM737787 + MNXM736330 -> 2 MNXM1 + MNXM1103302 + MNXM92581 | cytosol_14 | - | HLV39_RS06285 | -
MNXR136226_c14 | MNXM737787 + MNXM8378 -> 2 MNXM1 + MNXM1103302 + MNXM11361 | cytosol_14 | - | HLV39_RS08025 or HLV39_RS08025 | -
MNXR136223_c14 | MNXM737787 + MNXM8377 -> 2 MNXM1 + MNXM1103302 + MNXM11359 | cytosol_14 | - | HLV39_RS04760 or HLV39_RS04760 | -
MNXR146162_c14 | MNXM737787 + MNXM736454 -> 2 MNXM1 + MNXM1103302 + MNXM740002 | cytosol_14 | - | HLV39_RS07285 | -
MNXR136225_c14 | MNXM737787 + MNXM8381 -> 2 MNXM1 + MNXM1103302 + MNXM11397 | cytosol_14 | - | HLV39_RS06670 | -
MNXR135989_c14 | MNXM737787 + MNXM736321 -> 2 MNXM1 + MNXM1103302 + MNXM92578 | cytosol_14 | - | HLV39_RS13810 | -
MNXR135987_c14 | MNXM737787 + MNXM736327 -> 2 MNXM1 + MNXM1103302 + MNXM92580 | cytosol_14 | - | HLV39_RS10935 | -
MNXR146160_c14 | MNXM737787 + MNXM734067 -> 2 MNXM1 + MNXM1103302 + MNXM734049 | cytosol_14 | - | HLV39_RS11975 | -
MNXR95828_c14_r | MNXM29 + MNXM738068 -> H2O + MNXM683 | cytosol_14 | - | HLV39_RS00520 | -
MNXR123343_c14_r | MNXM738804 + MNXM29 -> H2O + MNXM55287 | cytosol_14 | - | (HLV39_RS09860 and HLV39_RS11765 and HLV39_RS05875) or (HLV39_RS15405 and HLV39_RS00430 and HLV39_RS00410) | -
MNXR123343_c14 | H2O + MNXM55287 -> MNXM738804 + MNXM29 | cytosol_14 | - | HLV39_RS14220 | -
MNXR104380_c14 | MNXM738068 + MNXM820 -> MNXM1 + MNXM25 + MNXM319 | cytosol_14 | - | - | -
MNXR188173_c14 | MNXM3 + MNXM1103553 -> 2 MNXM1 + MNXM728294 + MNXM1561 | cytosol_14 | - | HLV39_RS13815 | -
MNXR95444_c14 | MNXM3 -> MNXM1 + MNXM11 + MNXM243 | cytosol_14 | - | HLV39_RS04755 or (HLV39_RS04710 and HLV39_RS13855 and HLV39_RS06440 and HLV39_RS00855) | -
MNXR95866_c14 | MNXM3 + MNXM3059 -> MNXM1 + MNXM40333 + MNXM730898 | cytosol_14 | - | HLV39_RS05010 | -
MNXR195395_c14 | MNXM3 + MNXM60 + MNXM1104459 -> MNXM1 + MNXM9 + MNXM40333 + MNXM1137668 | cytosol_14 | - | HLV39_RS05450 | -
MNXR195397_c14_r | H2O + MNXM1137668 -> MNXM1104235 | cytosol_14 | - | HLV39_RS05120 | -
MNXR195397_c14 | MNXM1104235 -> H2O + MNXM1137668 | cytosol_14 | - | HLV39_RS03150 | -
MNXR145225_c14 | MNXM1104235 -> MNXM1104266 + MNXM729595 | cytosol_14 | - | HLV39_RS03150 | -
MNXR153672_c14 | MNXM1104266 + MNXM1104944 -> MNXM1 + MNXM727276 + MNXM729920 | cytosol_14 | - | HLV39_RS13915 and HLV39_RS13200 | -
MNXR190496_c14_r | MNXM727276 + MNXM1104585 -> MNXM1104266 + MNXM1106156 | cytosol_14 | - | HLV39_RS11975 or HLV39_RS05730 | -
MNXR190503_c14 | MNXM1104266 + MNXM1104435 -> MNXM727276 + MNXM1103776 | cytosol_14 | - | HLV39_RS10060 and HLV39_RS10055 and HLV39_RS09880 and HLV39_RS06845 and HLV39_RS10190 and HLV39_RS04510 and HLV39_RS09830 and HLV39_RS12825 and HLV39_RS10170 and HLV39_RS02910 | -
MNXR190503_c14_r | MNXM727276 + MNXM1103776 -> MNXM1104266 + MNXM1104435 | cytosol_14 | - | HLV39_RS14405 | -
MNXR145225_c14_r | MNXM1104266 + MNXM729595 -> MNXM1104235 | cytosol_14 | - | (HLV39_RS10045 and HLV39_RS01875 and HLV39_RS13245 and HLV39_RS13890 and HLV39_RS00635 and HLV39_RS01255 and HLV39_RS12775 and HLV39_RS01130 and HLV39_RS09955 and HLV39_RS10235 and HLV39_RS02510 and HLV39_RS09885) or (HLV39_RS10125 and HLV39_RS09990) | -
MNXR192512_c14_r | MNXM1104266 + MNXM1108440 -> MNXM727276 + MNXM735195 | cytosol_14 | - | - | -
MNXR146658_c14 | MNXM1101474 + MNXM729920 -> MNXM11 + MNXM1104529 | cytosol_14 | - | HLV39_RS10285 | -
MNXR126347_c14 | MNXM3 + MNXM1104756 -> MNXM332 + MNXM1104551 | cytosol_14 | - | HLV39_RS10060 and HLV39_RS10055 and HLV39_RS09880 and HLV39_RS06845 and HLV39_RS10190 and HLV39_RS04510 and HLV39_RS09830 and HLV39_RS12825 and HLV39_RS10170 and HLV39_RS02910 | -
MNXR135696_c14 | MNXM3 + MNXM65309 + MNXM146496 -> MNXM1 + MNXM11 + MNXM728294 + MNXM162770 | cytosol_14 | - | HLV39_RS14375 | -
MNXR146403_c14 | H2O + MNXM3 + MNXM741486 -> 2 MNXM1 + MNXM9 + MNXM728294 + MNXM1339 | cytosol_14 | - | HLV39_RS08545 | -
MNXR138060_c14 | MNXM3 + MNXM1108206 + MNXM732471 -> 2 MNXM1 + MNXM11 + MNXM728294 + MNXM722743 | cytosol_14 | - | HLV39_RS03150 | -
MNXR145807_c14 | H2O + MNXM3 -> 2 MNXM1 + MNXM11 + MNXM728294 | cytosol_14 | - | HLV39_RS06120 or HLV39_RS06115 | -
MNXR95885_c14 | MNXM3 + MNXM727034 -> MNXM1 + MNXM40333 + MNXM373 | cytosol_14 | - | HLV39_RS03150 | -
MNXR152870_c14 | MNXM3 + MNXM877 + MNXM1107676 -> MNXM1 + MNXM9 + MNXM40333 + MNXM1103715 | cytosol_14 | - | HLV39_RS01045 | -
MNXR189187_c14 | MNXM1103553 + MNXM1103715 -> MNXM1 + MNXM1103285 + MNXM1104880 | cytosol_14 | - | HLV39_RS11980 | -
MNXR101940_c14 | MNXM3 + MNXM735047 -> MNXM40333 + MNXM286 | cytosol_14 | - | HLV39_RS11625 | -
MNXR184496_c14 | 2 MNXM3 + MNXM728243 + 2 MNXM746334 -> 3 MNXM1 + 2 MNXM332 + 2 MNXM1103715 + MNXM729102 | cytosol_14 | - | - | -
MNXR145805_c14 | H2O + MNXM728062 -> 2 MNXM1 + MNXM11 + MNXM1922 | cytosol_14 | - | HLV39_RS00185 | -
MNXR134955_c14 | MNXM731940 + MNXM728536 -> MNXM13 + MNXM740696 + MNXM10116 | cytosol_14 | - | HLV39_RS14560 | -
MNXR136266_c14 | H2O + MNXM11394 -> MNXM1 + MNXM9 + MNXM5130 | cytosol_14 | - | HLV39_RS09850 | -
MNXR102036_c14 | H2O + MNXM432 -> MNXM9 + MNXM625 | cytosol_14 | - | HLV39_RS02210 or HLV39_RS02215 | -
MNXR145799_c14 | H2O + MNXM736654 -> MNXM9 + MNXM647 | cytosol_14 | - | HLV39_RS03150 | -
MNXR96094_c14 | MNXM735438 + MNXM1108206 -> MNXM1 + MNXM732620 + MNXM599 | cytosol_14 | - | HLV39_RS04345 | -
MNXR146541_c14 | MNXM732620 + MNXM741334 -> 2 H2O + MNXM729079 | cytosol_14 | - | HLV39_RS14240 | -
MNXR122198_c14 | MNXM732620 + MNXM916 -> H2O + MNXM13 + MNXM792 | cytosol_14 | - | - | -
MNXR149091_c14 | MNXM728548 + MNXM731940 -> MNXM13 + MNXM740696 + MNXM728603 | cytosol_14 | - | HLV39_RS15180 | -
MNXR145327_c14 | MNXM731940 + MNXM727677 -> MNXM13 + MNXM740696 + MNXM727386 | cytosol_14 | - | HLV39_RS01290 | -
MNXR104382_c14 | MNXM124865 + MNXM820 -> MNXM25 + MNXM123 | cytosol_14 | - | HLV39_RS13810 | -
MNXR111669_c14_r | MNXM26 + MNXM733979 -> MNXM2078 | cytosol_14 | - | HLV39_RS08745 | -
MNXR111669_c14 | MNXM2078 -> MNXM26 + MNXM733979 | cytosol_14 | - | HLV39_RS13170 | -
MNXR192046_c14_r | MNXM26 + MNXM1107764 -> H2O + MNXM1107761 | cytosol_14 | - | HLV39_RS09740 | -
MNXR176056_c14_r | MNXM5 + MNXM727159 -> MNXM1 + MNXM738702 + MNXM727019 | cytosol_14 | - | - | -
MNXR150756_c14_r | MNXM5 + MNXM725916 -> MNXM1 + MNXM738702 + MNXM725938 | cytosol_14 | - | - | -
MNXR111240_c14 | MNXM733433 -> MNXM5086 | cytosol_14 | - | - | -
MNXR111240_c14_r | MNXM5086 -> MNXM733433 | cytosol_14 | - | - | -
MNXR135936_c14 | H2O + MNXM5269 -> MNXM1 + MNXM9 + MNXM162552 | cytosol_14 | - | HLV39_RS13575 and HLV39_RS10640 | -
MNXR145981_c14 | H2O + MNXM734046 -> MNXM1 + MNXM9 + MNXM734043 | cytosol_14 | - | HLV39_RS15715 | -
MNXR136265_c14 | H2O + MNXM11360 -> MNXM1 + MNXM9 + MNXM5125 | cytosol_14 | - | HLV39_RS05725 or HLV39_RS08595 | -
MNXR136264_c14 | H2O + MNXM11396 -> MNXM1 + MNXM9 + MNXM5131 | cytosol_14 | - | HLV39_RS12680 | -
MNXR145622_c14 | MNXM1104204 -> H2O + MNXM1792 | cytosol_14 | - | HLV39_RS04020 | -
MNXR145622_c14_r | H2O + MNXM1792 -> MNXM1104204 | cytosol_14 | - | HLV39_RS00185 | -
MNXR145115_c14 | H2O + MNXM734941 -> MNXM1 + MNXM66 + MNXM218 | cytosol_14 | - | HLV39_RS12170 | -
MNXR188525_c14 | H2O + MNXM1104385 -> MNXM9 + MNXM1103769 | cytosol_14 | - | HLV39_RS03150 | -
MNXR149152_c14 | MNXM726235 + MNXM1104740 -> MNXM740696 + MNXM731017 | cytosol_14 | - | HLV39_RS13930 and HLV39_RS01090 and HLV39_RS06605 and HLV39_RS12500 and HLV39_RS00495 | -
MNXR152197_c14_r | MNXM1105731 + MNXM741018 -> H2O + MNXM738656 | cytosol_14 | - | HLV39_RS01115 | -
MNXR152197_c14 | H2O + MNXM738656 -> MNXM1105731 + MNXM741018 | cytosol_14 | - | HLV39_RS08380 | -
MNXR95693_c14_r | MNXM1105731 -> MNXM1105732 | cytosol_14 | - | HLV39_RS14435 and HLV39_RS14465 | -
MNXR152193_c14_r | MNXM1105731 + MNXM737825 -> H2O + MNXM88338 | cytosol_14 | - | - | -
MNXR152193_c14 | H2O + MNXM88338 -> MNXM1105731 + MNXM737825 | cytosol_14 | - | HLV39_RS14265 | -
MNXR166698_c14_r | H2O + MNXM511 + MNXM1104522 -> 2 MNXM1 + MNXM1103936 + MNXM1094915 | cytosol_14 | - | (HLV39_RS04235 and HLV39_RS09835 and HLV39_RS12110 and HLV39_RS09980 and HLV39_RS03725 and HLV39_RS11610 and HLV39_RS10195 and HLV39_RS10095 and HLV39_RS13965) or HLV39_RS14050 | -
MNXR97358_c14 | MNXM734 -> H2O + MNXM732866 | cytosol_14 | - | HLV39_RS12035 or HLV39_RS12580 or HLV39_RS04940 | -
MNXR102547_c14_r | MNXM727604 -> MNXM275 | cytosol_14 | - | - | -
MNXR102547_c14 | MNXM275 -> MNXM727604 | cytosol_14 | - | HLV39_RS06145 | -
MNXR97932_c14 | MNXM275 -> H2O + MNXM73 | cytosol_14 | - | HLV39_RS05990 | -
MNXR152039_c14 | H2O + MNXM73 + MNXM1137677 -> MNXM9 + MNXM739664 | cytosol_14 | - | HLV39_RS05725 or HLV39_RS08595 | -
MNXR152025_c14 | H2O + MNXM739664 -> MNXM9 + MNXM734869 | cytosol_14 | - | HLV39_RS00550 | -
MNXR97932_c14_r | H2O + MNXM73 -> MNXM275 | cytosol_14 | - | HLV39_RS12035 or HLV39_RS12580 or HLV39_RS04940 | -
MNXR100826_c14_r | H2O + MNXM1706 -> MNXM730929 | cytosol_14 | - | HLV39_RS03810 | -
MNXR100826_c14 | MNXM730929 -> H2O + MNXM1706 | cytosol_14 | - | HLV39_RS12810 or HLV39_RS12800 | -
MNXR135889_c14 | H2O + MNXM146499 -> MNXM1 + MNXM900 + MNXM1106891 | cytosol_14 | - | HLV39_RS07890 | -
MNXR97143_c14_r | MNXM529 -> MNXM644 | cytosol_14 | - | HLV39_RS10630 and HLV39_RS07625 | -
MNXR97143_c14 | MNXM644 -> MNXM529 | cytosol_14 | - | HLV39_RS14250 | -
MNXR145469_c14 | H2O + MNXM34811 -> MNXM1 + MNXM734941 + MNXM236 | cytosol_14 | - | HLV39_RS11480 | -
MNXR97428_c14 | H2O + MNXM252 -> MNXM1 + MNXM465 | cytosol_14 | - | HLV39_RS15715 | -
MNXR97418_c14 | MNXM232 + MNXM252 -> MNXM191 + MNXM235 | cytosol_14 | - | HLV39_RS14215 | -
MNXR189060_c14_r | MNXM4269 -> MNXM1102965 | cytosol_14 | - | (HLV39_RS04710 and HLV39_RS13855 and HLV39_RS06440 and HLV39_RS00855) or (HLV39_RS07495 and HLV39_RS04755) | -
MNXR135890_c14 | H2O + MNXM146501 -> MNXM1 + MNXM1106891 + MNXM236 | cytosol_14 | - | HLV39_RS09235 or HLV39_RS09230 or HLV39_RS09240 or HLV39_RS09225 | -
MNXR145803_c14 | H2O + MNXM344 -> 2 MNXM1 + MNXM11 + MNXM736654 | cytosol_14 | - | HLV39_RS14045 | -
MNXR152924_c14 | MNXM124865 + MNXM739517 -> MNXM26 + MNXM123 | cytosol_14 | - | HLV39_RS13810 or HLV39_RS08600 | -
MNXR152626_c14 | MNXM728567 -> H2O + MNXM728724 | cytosol_14 | - | HLV39_RS13645 | -
MNXR152626_c14_r | H2O + MNXM728724 -> MNXM728567 | cytosol_14 | - | HLV39_RS05730 | -
MNXR152635_c14 | MNXM728726 -> H2O + MNXM728706 | cytosol_14 | - | (HLV39_RS14890 and HLV39_RS03155 and HLV39_RS11900) or HLV39_RS11895 or (HLV39_RS11890 and HLV39_RS14880) | -
MNXR152635_c14_r | H2O + MNXM728706 -> MNXM728726 | cytosol_14 | - | HLV39_RS03995 | -
MNXR152633_c14_r | H2O + MNXM728706 -> MNXM738489 | cytosol_14 | - | HLV39_RS15415 | -
MNXR152633_c14 | MNXM738489 -> H2O + MNXM728706 | cytosol_14 | - | HLV39_RS06690 | -
MNXR145844_c14 | MNXM725916 -> H2O + MNXM727024 | cytosol_14 | - | HLV39_RS00345 | -
MNXR176057_c14 | MNXM731940 + MNXM727159 -> MNXM13 + MNXM740696 + MNXM725938 | cytosol_14 | - | - | -
MNXR145837_c14 | MNXM741742 -> H2O + MNXM727019 | cytosol_14 | - | - | -
MNXR192397_c14_r | MNXM1105762 + MNXM1106007 -> MNXM1 + MNXM1105937 + MNXM1093479 | cytosol_14 | - | HLV39_RS06565 | -
MNXR151688_c14_r | MNXM726149 -> H2O + MNXM1104781 | cytosol_14 | - | HLV39_RS13010 | -
MNXR151688_c14 | H2O + MNXM1104781 -> MNXM726149 | cytosol_14 | - | HLV39_RS05785 | -
MNXR152622_c14 | MNXM733306 -> H2O + MNXM728708 | cytosol_14 | - | HLV39_RS13810 | -
MNXR152622_c14_r | H2O + MNXM728708 -> MNXM733306 | cytosol_14 | - | HLV39_RS12815 | -
MNXR152628_c14 | MNXM733097 -> H2O + MNXM728711 | cytosol_14 | - | HLV39_RS10445 and HLV39_RS12850 and HLV39_RS06610 | -
MNXR152628_c14_r | H2O + MNXM728711 -> MNXM733097 | cytosol_14 | - | HLV39_RS05370 | -
MNXR135844_c14 | H2O + MNXM91053 -> 2 MNXM1 + MNXM66 + MNXM83847 | cytosol_14 | - | HLV39_RS07125 | -
MNXR151867_c14_r | MNXM739659 -> MNXM733314 | cytosol_14 | - | HLV39_RS15405 and HLV39_RS00430 and HLV39_RS00410 | -
MNXR113173_c14 | MNXM733314 -> MNXM4551 | cytosol_14 | - | HLV39_RS10330 or HLV39_RS10310 or HLV39_RS10320 or HLV39_RS10315 or HLV39_RS10325 | -
MNXR113173_c14_r | MNXM4551 -> MNXM733314 | cytosol_14 | - | - | -
MNXR190816_c14_r | MNXM1104056 + MNXM761 -> H2O + MNXM1103302 | cytosol_14 | - | HLV39_RS10645 | -
MNXR132232_c14_r | 3 MNXM83 + MNXM132 -> 3 MNXM11 + MNXM728266 | cytosol_14 | - | HLV39_RS01905 or HLV39_RS01910 or HLV39_RS01905 or HLV39_RS09060 | -
MNXR191093_c14 | MNXM1103344 + MNXM83 -> MNXM1 + MNXM11 + MNXM1102546 | cytosol_14 | - | HLV39_RS12035 or HLV39_RS12580 or HLV39_RS04940 | -
MNXR191085_c14 | MNXM83 + MNXM100 -> MNXM1 + MNXM1103344 + MNXM11 | cytosol_14 | - | HLV39_RS04695 | -
MNXR134798_c14 | H2O + MNXM1103344 + MNXM78362 -> MNXM1 + MNXM11 + MNXM727785 | cytosol_14 | - | HLV39_RS04760 or HLV39_RS04760 | -
MNXR105373_c14_r | H2O + MNXM1104173 -> MNXM1104726 | cytosol_14 | - | HLV39_RS10030 and HLV39_RS10080 and HLV39_RS06360 | -
MNXR105373_c14 | MNXM1104726 -> H2O + MNXM1104173 | cytosol_14 | - | HLV39_RS13795 | -
MNXR96455_c14 | 2 H2O + MNXM735438 -> 2 MNXM732620 | cytosol_14 | - | (HLV39_RS04205 and HLV39_RS04200) or (HLV39_RS04190 and HLV39_RS08760) or HLV39_RS04195 | -
MNXR153135_c14 | MNXM735438 + MNXM731896 -> MNXM1 + MNXM726701 | cytosol_14 | - | HLV39_RS00880 | -
MNXR103355_c14 | H2O + MNXM735438 + MNXM366 -> MNXM729302 + MNXM732620 + MNXM161 | cytosol_14 | - | HLV39_RS06970 | -
MNXR101715_c14 | MNXM735438 + MNXM1107192 -> MNXM46 + MNXM732620 | cytosol_14 | - | HLV39_RS13810 | -
MNXR102438_c14 | MNXM735438 + MNXM454 -> MNXM732620 + MNXM161 | cytosol_14 | - | HLV39_RS00890 | -
MNXR190607_c14 | MNXM1104453 + MNXM168 -> MNXM1 + MNXM11 + MNXM728294 | cytosol_14 | - | HLV39_RS11975 or HLV39_RS05730 | -
MNXR145113_c14 | MNXM1104453 + MNXM733114 -> MNXM1 + MNXM11 + MNXM1101285 | cytosol_14 | - | HLV39_RS09780 and HLV39_RS02765 | -
MNXR152885_c14_r | MNXM1104453 + MNXM736126 -> MNXM1 + MNXM11 + MNXM1103365 | cytosol_14 | - | (HLV39_RS04235 and HLV39_RS10095 and HLV39_RS09980 and HLV39_RS11610) or (HLV39_RS04235 and HLV39_RS09835 and HLV39_RS12110 and HLV39_RS09980 and HLV39_RS03725 and HLV39_RS11610 and HLV39_RS10195 and HLV39_RS10095 and HLV39_RS13965) | -
MNXR144688_c14 | MNXM739669 + MNXM5258 -> MNXM1137674 + MNXM7630 | cytosol_14 | - | (HLV39_RS13470 and HLV39_RS15985) or (HLV39_RS10030 and HLV39_RS10080 and HLV39_RS06360) | -
MNXR195399_c14 | H2O + MNXM1137674 -> 2 MNXM1 + MNXM9 + MNXM733032 | cytosol_14 | - | HLV39_RS14215 | -
MNXR144688_c14_r | MNXM1137674 + MNXM7630 -> MNXM739669 + MNXM5258 | cytosol_14 | - | HLV39_RS14415 | -
MNXR145962_c14 | MNXM1106068 -> MNXM1105858 | cytosol_14 | - | HLV39_RS10765 | -
MNXR189850_c14_r | MNXM145 -> MNXM1104056 | cytosol_14 | - | HLV39_RS04175 or HLV39_RS00815 | -
MNXR95132_c14_r | MNXM145 -> MNXM1137677 | cytosol_14 | - | HLV39_RS12000 | -
MNXR95132_c14 | MNXM1137677 -> MNXM145 | cytosol_14 | - | HLV39_RS02495 or HLV39_RS08600 | -
MNXR188639_c14_r | MNXM1104065 -> MNXM1104944 | cytosol_14 | - | HLV39_RS13770 | -
MNXR188639_c14 | MNXM1104944 -> MNXM1104065 | cytosol_14 | - | (HLV39_RS09560 and HLV39_RS04230 and HLV39_RS09985 and HLV39_RS05650 and HLV39_RS11605 and HLV39_RS10110 and HLV39_RS09930 and HLV39_RS10090 and HLV39_RS12785) or (HLV39_RS09560 and HLV39_RS04230 and HLV39_RS09985 and HLV39_RS05650 and HLV39_RS11605 and HLV39_RS10110 and HLV39_RS09930 and HLV39_RS10090 and HLV39_RS12785) or HLV39_RS12770 | -
MNXR103156_c14_r | MNXM1455 -> MNXM1489 | cytosol_14 | - | HLV39_RS05730 | -
MNXR100813_c14 | MNXM1422 -> H2O + MNXM1456 | cytosol_14 | - | HLV39_RS05455 | -
MNXR103169_c14_r | MNXM1408 -> MNXM1 + MNXM1397 | cytosol_14 | - | HLV39_RS08455 | -
MNXR146119_c14_r | MNXM1397 -> H2O + MNXM729422 | cytosol_14 | - | HLV39_RS12035 or HLV39_RS12580 or HLV39_RS04940 | -
MNXR146119_c14 | H2O + MNXM729422 -> MNXM1397 | cytosol_14 | - | HLV39_RS03110 | -
MNXR188167_c14 | 3 H2O + MNXM1103553 -> 3 MNXM1 + MNXM11 + MNXM39 + MNXM1103734 | cytosol_14 | - | HLV39_RS06970 | -
MNXR189646_c14 | H2O + MNXM1103553 -> MNXM1 + MNXM397 + MNXM39 | cytosol_14 | - | HLV39_RS14435 and HLV39_RS14465 | -
MNXR150131_c14 | 2 MNXM1103553 -> 2 MNXM1 + 2 MNXM11 + MNXM731193 | cytosol_14 | - | HLV39_RS14140 | -
MNXR188537_c14 | H2O + MNXM1103553 -> MNXM1 + MNXM9 + MNXM1103285 | cytosol_14 | - | HLV39_RS10055 and HLV39_RS10060 and HLV39_RS09880 and HLV39_RS06845 and HLV39_RS10190 and HLV39_RS04510 and HLV39_RS09830 and HLV39_RS12825 and HLV39_RS10170 and HLV39_RS02910 | -
MNXR188543_c14 | H2O + MNXM1103553 -> 2 MNXM1 + MNXM11 + MNXM1101285 | cytosol_14 | - | (HLV39_RS05110 and HLV39_RS10175) or (HLV39_RS05110 and HLV39_RS10175) or HLV39_RS05110 | -
MNXR189537_c14 | H2O + MNXM1103553 -> MNXM1103590 | cytosol_14 | - | HLV39_RS09975 | -
MNXR152642_c14 | MNXM725897 -> H2O + MNXM728591 | cytosol_14 | - | HLV39_RS10935 | -
MNXR152642_c14_r | H2O + MNXM728591 -> MNXM725897 | cytosol_14 | - | HLV39_RS08235 | -
MNXR99705_c14 | MNXM1107192 -> H2O + MNXM737340 | cytosol_14 | - | HLV39_RS10030 and HLV39_RS10080 and HLV39_RS06360 | -
MNXR153439_c14_r | H2O + MNXM1104661 -> MNXM1104711 | cytosol_14 | - | HLV39_RS05575 | -
MNXR153439_c14 | MNXM1104711 -> H2O + MNXM1104661 | cytosol_14 | - | HLV39_RS00910 | -
MNXR153432_c14_r | H2O + MNXM1106007 -> MNXM1104724 | cytosol_14 | - | HLV39_RS08580 | -
MNXR153432_c14 | MNXM1104724 -> H2O + MNXM1106007 | cytosol_14 | - | HLV39_RS11315 | -
MNXR190958_c14 | MNXM1104693 -> H2O + MNXM1104649 | cytosol_14 | - | HLV39_RS13810 | -
MNXR190958_c14_r | H2O + MNXM1104649 -> MNXM1104693 | cytosol_14 | - | HLV39_RS05885 | -
MNXR191427_c14 | MNXM89661 -> H2O + MNXM1092518 | cytosol_14 | - | HLV39_RS00190 or (HLV39_RS15515 and HLV39_RS15535) | -
MNXR154367_c14_r | H2O + MNXM1092518 -> MNXM1107753 | cytosol_14 | - | HLV39_RS09850 | -
MNXR152638_c14 | MNXM733050 -> H2O + MNXM728716 | cytosol_14 | - | HLV39_RS08600 | -
MNXR152638_c14_r | H2O + MNXM728716 -> MNXM733050 | cytosol_14 | - | HLV39_RS06970 | -
MNXR145906_c14 | MNXM741334 + MNXM1104555 -> MNXM1 + MNXM726339 + MNXM729079 + MNXM1103458 | cytosol_14 | - | HLV39_RS03665 | -
MNXR190736_c14 | H2O + MNXM1103458 -> MNXM9 + MNXM728294 | cytosol_14 | - | HLV39_RS06785 | -
MNXR105139_c14_r | H2O + MNXM414 -> MNXM547 | cytosol_14 | - | HLV39_RS14360 | -
MNXR105139_c14 | MNXM547 -> H2O + MNXM414 | cytosol_14 | - | HLV39_RS08380 | -
MNXR153644_c14_r | H2O + MNXM3596 -> MNXM3255 + MNXM732487 | cytosol_14 | - | HLV39_RS15520 | -
MNXR188922_c14 | MNXM1101289 + MNXM960 -> MNXM11 + MNXM662 | cytosol_14 | - | HLV39_RS00660 and HLV39_RS14845 and HLV39_RS00655 | -
MNXR188541_c14 | H2O + MNXM1102152 -> 2 MNXM1 + MNXM11 + MNXM1104385 | cytosol_14 | - | HLV39_RS06575 and HLV39_RS06570 | -
MNXR188692_c14 | H2O + MNXM1189 -> MNXM11 + MNXM1103285 | cytosol_14 | - | HLV39_RS15065 | -
MNXR100658_c14 | H2O + 4 MNXM554 -> 4 MNXM729302 + MNXM547 | cytosol_14 | - | HLV39_RS15720 | -
MNXR195408_c14 | H2O + MNXM1137717 -> MNXM9 + MNXM1105941 | cytosol_14 | - | HLV39_RS00930 and HLV39_RS00935 | -
MNXR137142_c14 | H2O + MNXM8670 -> MNXM114 + MNXM29 | cytosol_14 | - | HLV39_RS03115 and HLV39_RS13335 | -
MNXR100410_c14 | H2O + MNXM367 -> MNXM1 + MNXM66 + MNXM90 | cytosol_14 | - | HLV39_RS05110 or (HLV39_RS05110 and HLV39_RS10175) | -
MNXR110387_c14 | MNXM1805 -> MNXM13 + MNXM114184 | cytosol_14 | - | HLV39_RS00625 | -
MNXR95853_c14 | MNXM916 -> H2O + MNXM1 + MNXM911 | cytosol_14 | - | HLV39_RS08520 | -
MNXR123348_c14 | H2O + MNXM729872 -> MNXM1105732 + MNXM1106761 | cytosol_14 | - | HLV39_RS01170 | -
MNXR195409_c14 | H2O + MNXM1137716 -> MNXM9 + MNXM1105941 | cytosol_14 | - | HLV39_RS07125 | -
MNXR190680_c14 | H2O + MNXM1103833 -> 2 MNXM40333 | cytosol_14 | - | HLV39_RS15515 and HLV39_RS15535 | -
MNXR135801_c14 | H2O + MNXM83848 -> 2 MNXM1 + MNXM727276 + MNXM83847 | cytosol_14 | - | HLV39_RS03080 and HLV39_RS03085 | -
MNXR135887_c14 | H2O + MNXM146502 -> MNXM1 + MNXM83847 + MNXM1106891 | cytosol_14 | - | HLV39_RS05145 | -
MNXR189729_c14 | H2O + MNXM2063 -> MNXM9 + MNXM1105941 | cytosol_14 | - | HLV39_RS04780 | -
MNXR152012_c14 | H2O + MNXM1104545 -> 2 MNXM1 + MNXM728294 + MNXM1104056 | cytosol_14 | - | HLV39_RS08245 | -
MNXR110012_c14 | H2O + MNXM1137 -> MNXM1 + MNXM13 + MNXM114184 | cytosol_14 | - | HLV39_RS13645 | -
MNXR106766_c14 | H2O + MNXM1106687 -> MNXM1 + MNXM1104823 + MNXM1101474 | cytosol_14 | - | HLV39_RS04960 or HLV39_RS10730 or HLV39_RS10730 | -
MNXR104901_c14 | H2O + MNXM730135 -> MNXM1 + MNXM1104899 + MNXM962 | cytosol_14 | - | HLV39_RS14435 and HLV39_RS14465 | -
MNXR135882_c14 | H2O + MNXM146497 -> MNXM1 + MNXM734941 + MNXM83847 | cytosol_14 | - | HLV39_RS00685 | -
MNXR146201_c14 | MNXM728213 -> H2O + MNXM555 | cytosol_14 | - | HLV39_RS14455 | -
MNXR102543_c14 | H2O + MNXM2074 -> MNXM9 + MNXM222 | cytosol_14 | - | HLV39_RS03760 or HLV39_RS04205 or HLV39_RS03755 or HLV39_RS12920 or HLV39_RS12915 | -